A KEGG organism pathway
Organism: Klebsiella pneumoniae KCTC 2242 (Prokaryotes > Bacteria > Enterobacteria > Klebsiella)
The steps and any description are KEGG's general ones. This genome's genes are matched to them by orthology.
Only part of this genome's gene assignments is listed here.

## Genes
- dnaK (KPN2242_02495): molecular chaperone DnaK [K04043]
- groEL (KPN2242_00730): chaperonin GroEL [K04077; EC 5.6.1.7]
- KPN2242_14145: cation transport regulator [K07232; EC 4.3.2.7]

This pathway is Integrated stress response (ISR) signaling pathway - Klebsiella pneumoniae KCTC 2242.
KEGG pathway kpo04156
Class: Cellular Processes > Cell growth and death
